Exchange and demand reactions in Lactiplantibacillus plantarum
Subsystem of Lactobacillus plantarum strain CGMCC 8198 (Tjmoutinho/Lactobacillus), a genome-scale metabolic model of Lactiplantibacillus plantarum. It holds 99 reactions.

Boundary reactions, extracellular, both ways: H+; L-methionine R-oxide; Pb; Glycine; L-alanylglycine; ala-L-Thr-L; ala-L-glu-L; Salicin; Cd2+; GLUM; D-Fructose; Glycerol-3-phosphate; H2O; L-Glutamate; Na+; Cu2+; L-Arabinose; D-Mannitol; Cys-Gly; GLCN; NH3; Fe2+; Maltose; Glycerol; Gly-Met; Phosphate; L-Methionine; Choline sulfate; Zn2+; Choline; ala-L-asp-L; Sucrose; Dulcose; Gly-Phe; D-Serine; L-Serine; Xylose; D-Methionine; N-Acetyl-D-glucosamine; Butyro-betaine; Gly-Cys; Ursin; XAN; Gly-Gln; Allantoin; Sorbitol; D-Alanine; Galactose; L-Malate; 2-Oxoglutarate; Cytosine; Mg; D-Mannose; Thiamin; L-Lactate; L-Lysine; BET; Gly-Tyr; fe3; Mn2+; Co2+; ARSENOBETAINE; L-Methionine S-oxide; Hg2+; Ala-Leu; gly-asp-L; D-Glucose; TRHL; D-Ribose; HYXN; crotonobetaine; gly-pro-L; Gly-Leu; BIOT; O2; gly-glu-L; Ala-Gln; Uracil; L-Glutamine; met-L-ala-L; gly-asn-L; K+; Ala-His; CELB; CO2; Ca2+; Heme; ocdca; L-Isoleucine; Sulfate; PAN; Spermidine; Cl-; Nicotinamide ribonucleotide; Lanosterol; L-Valine; Folate; Menaquinone 7.
Boundary reactions, cytosol, both ways: Biomass.